Threonine and Lysine Metabolism in Bacillus subtilis subsp. subtilis str. 168
Subsystem of gxh1_transposed_filled_constrained (YahyaFarooqi/AntiGEM), a genome-scale metabolic model of Bacillus subtilis subsp. subtilis str. 168. It holds 9 reactions and 11 genes.
The model file names no subsystems; reactions are grouped by the subsystem or pathway that their identifiers have in BiGG, VMH, KEGG or MetaCyc, so a group may be only a fragment of its pathway.

- L-Aspartate + ATP <=> 4-Phospho-L-aspartate + ADP in the cytosol. Aspartate kinase (EC 2.7.2.4), encoded by dapG or lysCA or thrD.
- L-Aspartate 4-semialdehyde + NADP+ + Phosphate <=> 4-Phospho-L-aspartate + H+ + NADPH in the cytosol. Aspartate-semialdehyde dehydrogenase (EC 1.2.1.11), encoded by asd.
- LL-2,6-Diaminoheptanedioate <=> Meso-2,6-Diaminoheptanedioate in the cytosol. Diaminopimelate epimerase (EC 5.1.1.7), encoded by dapF.
- Meso-2,6-Diaminoheptanedioate + H+ => CO2 + L-Lysine in the cytosol. Diaminopimelate decarboxylase (EC 4.1.1.20), encoded by lysA.
- L-Homoserine + NADP+ <=> L-Aspartate 4-semialdehyde + H+ + NADPH in the cytosol. Homoserine dehydrogenase (NADPH) (EC 1.1.1.3), encoded by hom.
- L-Aspartate 4-semialdehyde + Pyruvate => 2,3-Dihydrodipicolinate + 2 H2O + H+ in the cytosol. Dihydrodipicolinate synthase, encoded by dapA.
- 2,3-Dihydrodipicolinate + H+ + NADPH => NADP+ + 2,3,4,5-Tetrahydrodipicolinate in the cytosol. Dihydrodipicolinate reductase (NADPH) (EC 1.3.1.26), encoded by dapB.
- ATP + L-Homoserine => ADP + H+ + O-Phospho-L-homoserine in the cytosol. Homoserine kinase (EC 2.7.1.39), encoded by thrB.
- H2O + O-Phospho-L-homoserine => Phosphate + L-Threonine in the cytosol. Threonine synthase (EC 4.2.3.1), encoded by thrC.

Genes: asd, dapG, lysCA, thrD, lysA, dapF, dapB, dapA, hom, thrB, thrC